Cardiolipin Biosynthesis CL(14:0/14:0/i-15:0/18:0) (SMP0273617)

Organism: Mus musculus
Category: Metabolite Pathway / Metabolic

Description
Cardiolipin (CL) is an important component of the inner mitochondrial membrane where it constitutes about 20% of the total lipid composition. It is essential for the optimal function of numerous enzymes that are involved in mitochondrial energy metabolism (Wikipedia). Cardiolipin biosynthesis occurs mainly in the mitochondria, but there also exists an alternative synthesis route for CDP-diacylglycerol that takes place in the endoplasmic reticulum. This second route may supplement this pathway. All membrane-localized enzymes are coloured dark green in the image. First, dihydroxyacetone phosphate (or glycerone phosphate) from glycolysis is used by the cytosolic enzyme glycerol-3-phosphate dehydrogenase [NAD(+)] to synthesize sn-glycerol 3-phosphate. Second, the mitochondrial outer membrane enzyme glycerol-3-phosphate acyltransferase esterifies an acyl-group to the sn-1 position of sn-glycerol 3-phosphate to form 1-acyl-sn-glycerol 3-phosphate (lysophosphatidic acid or LPA). Third, the enzyme 1-acyl-sn-glycerol-3-phosphate acyltransferase converts LPA into phosphatidic acid (PA or 1,2-diacyl-sn-glycerol 3-phosphate) by esterifying an acyl-group to the sn-2 position of the glycerol backbone. PA is then transferred to the inner mitochondrial membrane to continue cardiolipin synthesis. Fourth, magnesium-dependent phosphatidate cytidylyltransferase catalyzes the conversion of PA into CDP-diacylglycerol. Fifth, CDP-diacylglycerol--glycerol-3-phosphate 3-phosphatidyltransferase synthesizes phosphatidylglycerophosphate (PGP). Sixth, phosphatidylglycerophosphatase and protein-tyrosine phosphatase dephosphorylates PGP to form phosphatidylglycerol (PG). Last, cardiolipin synthase catalyzes the synthesis of cardiolipin by transferring a phosphatidyl group from a second CDP-diacylglycerol to PG. It requires a divalent metal cation cofactor.

References
PMID 3027100, PMID 3755721, PMID 3015943, PMID 1721057, PMID 16682971, PMID 16141072